uracil degradation I (reductive) in an organism or community that the file does not name
Subsystem of GCA_000024265.1 (dienerlab/2026_strain_course), a genome-scale metabolic model of an organism or community that the file does not name. It holds 5 reactions and 1 gene.

reaction | equation | compartment | EC | gene rule | PMID
rxn00654_c0: N-Carbamoyl-beta-alanine amidohydrolase | H2O + 2 H+ + 3-Ureidopropanoate -> CO2 + NH3 + beta-Alanine | cytosol | 3.5.1.6 | CP001726_1_3057 | -
rxn03188_c0: 3-Ureidoisobutyrate amidohydrolase | H2O + 2 H+ + 3-Ureidoisobutyrate -> CO2 + NH3 + 3-Aminoisobutanoate | cytosol | 3.5.1.6 | CP001726_1_3057 | -
rxn11756_c0: alpha-fluoro-beta-ureidopropionic acid amidohydrolase | H2O + 2 H+ + 2-Fluoro-3-ureidopropionic acid -> CO2 + NH3 + alpha-Fluoro-beta-alanine | cytosol | 3.5.1.6 | CP001726_1_3057 | -
rxn15489_c0: 3-Ureidoisobutyrate amidohydrolase | H2O + 2 H+ + 3-Ureidoisobutyrate -> CO2 + NH3 + D-3-Amino-isobutanoate | cytosol | 3.5.1.6 | CP001726_1_3057 | -
rxn15490_c0: 3-Ureidoisobutyrate amidohydrolase | H2O + 2 H+ + 3-Ureidoisobutyrate -> CO2 + NH3 + L-3-Amino-isobutyrate | cytosol | 3.5.1.6 | CP001726_1_3057 | -